One subsystem of AGORA2 Escherichia coli E22, a genome-scale metabolic model of Escherichia coli E22, version 2.01: 27 reactions and 34 genes.

1. 1,4-beta-D-Glucan glucohydrolase, EC 3.2.1.21
   cellobiose + Water -> 2 D-glucose  (cytosol)
   Genes: WP_000871517.1

2. beta-glucosidase (methyl-alpha-D-glucoside), EC 3.2.1.21
   Water + alpha-Methyl-D-glucoside <-> D-glucose + methanol  (cytosol)
   Genes: WP_000871517.1

3. beta-glucosidase, EC 3.2.1.21
   Water + beta-Methylglucoside <-> D-glucose + methanol  (cytosol)
   Genes: WP_000871517.1

4. Maltose phosphorylase, EC 2.4.1.8
   Maltose + hydrogenphosphate <-> beta D-Glucose 1-phosphate + D-glucose  (cytosol)
   Genes: ECE22_RS04870 and ECE22_RS04870

5. alpha,alpha-Trehalose:orthophosphate beta-D-glucosyltransferase, EC 2.4.1.64
   hydrogenphosphate + Trehalose <-> beta D-Glucose 1-phosphate + D-glucose  (cytosol)
   Genes: ECE22_RS04870 and ECE22_RS04870

6. Sucrose:sucrose 1F-beta-D-fructosyltransferase
   2 Sucrose <-> 1F-beta-D-Fructosylsucrose + D-glucose  (cytosol)
   Genes: WP_001299049.1 or ECE22_RS15845

7. beta-glucoside kinase, cellobiose kinase
   ATP + cellobiose -> 6-Phospho-beta-D-glucosyl-(1,4)-D-glucose + ADP + proton  (cytosol)
   Genes: ECE22_RS24730 or WP_001116548.1

8. glycogen synthase (ADPGlc), EC 2.4.1.21
   ADP alpha-D-glucoside(2-) -> ADP + Glycogen + proton  (cytosol)
   Genes: ECE22_RS00960

9. glycogen phosphorylase
   Glycogen + hydrogenphosphate -> D-Glucose 1-phosphate  (cytosol)
   Genes: (ECE22_RS01030 or WP_000081909.1) or (ECE22_RS00965 or WP_000993449.1)

10. 3 phospho D glyceroyl phosphate alpha D glucose 1 phosphate 6 phosphotransferase
   3-Phospho-D-glyceroyl phosphate + D-Glucose 1-phosphate -> 3-Phospho-D-glycerate + Alpha-D-Glucose 1,6-bisphosphate  (cytosol)
   Genes: ECE22_RS12145

11. D Glucose 1 phosphate D glucose 1 phosphate 6 phosphotransferase irreversible
   2 D-Glucose 1-phosphate + proton -> Alpha-D-Glucose 1,6-bisphosphate + D-glucose  (cytosol)
   Genes: WP_001296796.1

12. Maltodextrin phosphorylase (maltopentaose), EC 2.4.1.1
   maltopentaose + hydrogenphosphate <-> D-Glucose 1-phosphate + Maltotetraose  (cytosol)
   Genes: WP_000081909.1 or ECE22_RS01030

13. Maltodextrin phosphorylase (maltohexaose), EC 2.4.1.1
   Maltohexaose + hydrogenphosphate <-> D-Glucose 1-phosphate + maltopentaose  (cytosol)
   Genes: WP_000081909.1 or ECE22_RS01030

14. Maltodextrin phosphorylase (maltoheptaose), EC 2.4.1.1
   maltoheptaose + hydrogenphosphate <-> D-Glucose 1-phosphate + Maltohexaose  (cytosol)
   Genes: ECE22_RS01030 or WP_000081909.1

15. Amylomaltase (maltohexaose), EC 2.4.1.25
   Maltose + Maltohexaose -> D-glucose + maltoheptaose  (cytosol)
   Genes: ECE22_RS01035

16. Amylomaltase (maltopentaose), EC 2.4.1.25
   Maltose + maltopentaose -> D-glucose + Maltohexaose  (cytosol)
   Genes: ECE22_RS01035

17. Amylomaltase (maltotetraose), EC 2.4.1.25
   Maltose + Maltotetraose -> D-glucose + maltopentaose  (cytosol)
   Genes: ECE22_RS01035

18. maltose-6-phosphate hydrolase, EC 3.2.1.122
   Water + Maltose 6-phosphate -> D-Glucose 6-phosphate + D-glucose  (cytosol)

19. alpha,alpha-trehalose-phosphate synthase (UDP-forming), EC 2.4.1.15
   D-Glucose 6-phosphate + UDPglucose -> proton + alpha,alpha-Trehalose 6-phosphate + UDP  (cytosol)
   Genes: ECE22_RS20325

20. trehalose-6-phosphate hydrolase, EC 3.2.1.93
   Water + alpha,alpha-Trehalose 6-phosphate -> D-Glucose 6-phosphate + D-glucose  (cytosol)
   Genes: ECE22_RS10555

21. trehalose-phosphatase, EC 3.1.3.12
   Water + alpha,alpha-Trehalose 6-phosphate -> hydrogenphosphate + Trehalose  (cytosol)
   Genes: WP_001295645.1 or ECE22_RS20330

22. maltose trehalose isomerase, EC 5.4.99.16
   Trehalose <-> Maltose  (cytosol)
   Genes: ECE22_RS10065 or WP_000073237.1

23. Amylomaltase (maltotriose), EC 2.4.1.25
   Maltose + maltotriose -> D-glucose + Maltotetraose  (cytosol)
   Genes: ECE22_RS01035

24. Alpha-Glucosidase, EC 3.2.1.20
   Water + Maltose -> 2 D-glucose  (cytosol)
   Genes: (WP_000695490.1 or WP_000380838.1) or ECE22_RS18785 or (WP_000648992.1 or ECE22_RS20625)

25. maltose O-acetyltransferase, EC 2.3.1.79
   Acetyl-CoA + Maltose <-> Acetyl-maltose + Coenzyme A  (cytosol)
   Genes: ECE22_RS13495 or WP_000102564.1

26. Alpha, Alpha-Trehalase, EC 3.2.1.28
   Water + Trehalose -> 2 D-glucose  (cytosol)
   Genes: (WP_000934218.1 or WP_000841709.1 or ECE22_RS26185) or ECE22_RS00445 or (WP_000945926.1 or ECE22_RS17375)

27. UDPglucose Pyrophosphohydrolase, EC 3.6.1.45, 3.6.1.8, 3.6.1.9
   Water + UDPglucose -> D-Glucose 1-phosphate + 2 proton + UMP  (cytosol)
   Genes: ECE22_RS13385

Genes: ECE22_RS01035, WP_000871517.1, ECE22_RS24730, WP_001116548.1, ECE22_RS12145, WP_001296796.1, ECE22_RS01030, WP_000081909.1, ECE22_RS00965, WP_000993449.1, ECE22_RS00960, WP_000695490.1, WP_000380838.1, ECE22_RS18785, WP_000648992.1, ECE22_RS20625, ECE22_RS13495, WP_000102564.1, ECE22_RS04870, ECE22_RS10065, WP_000073237.1, WP_001299049.1, ECE22_RS15845, ECE22_RS10555, WP_001295645.1, ECE22_RS20330, ECE22_RS20325, WP_000934218.1, WP_000841709.1, ECE22_RS26185, ECE22_RS00445, WP_000945926.1, ECE22_RS17375, ECE22_RS13385

Subsystem: Starch and sucrose metabolism